# Carbon metabolism - Nocardioides sp. JQ2195
KEGG pathway noca01200
Organism: Nocardioides sp. JQ2195 (Prokaryotes > Bacteria > Actinomycetota > Nocardioides)
The steps and any description are KEGG's general ones. This genome's genes are matched to them by orthology.
Only part of this genome's gene assignments is listed here.
Class: Pathway map

Carbon metabolism is the most basic aspect of life. This map presents an overall view of central carbon metabolism, where the number of carbons is shown for each compound denoted by a circle, excluding a cofactor (CoA, CoM, THF, or THMPT) that is replaced by an asterisk. The map contains carbon utilization pathways of glycolysis (map00010), pentose phosphate pathway (map00030), and citrate cycle (map00020), and six known carbon fixation pathways (map00710 and map00720) as well as some pathways of methane metabolism (map00680). The six carbon fixation pathways are: (1) reductive pentose phosphate cycle (Calvin cycle) in plants and cyanobacteria that perform oxygenic photosynthesis, (2) reductive citrate cycle in photosynthetic green sulfur bacteria and some chemolithoautotrophs, (3) 3-hydroxypropionate bi-cycle in photosynthetic green nonsulfur bacteria, two variants of 4-hydroxybutyrate pathways in Crenarchaeota called (4) hydroxypropionate-hydroxybutyrate cycle and (5) dicarboxylate-hydroxybutyrate cycle, and (6) reductive acetyl-CoA pathway in methanogenic bacteria.

Glycolysis (Embden-Meyerhof pathway), glucose => pyruvate (module M00001, complete in this genome)
Step 1: alpha-D-Glucose => alpha-D-Glucose 6-phosphate. Reaction R01786 or R02189 or R09085.
Step 2: alpha-D-Glucose 6-phosphate <=> D-Fructose 6-phosphate (R13199, EC 5.3.1.9). Catalysed by glucose-6-phosphate isomerase: ncot_09405.
Step 3: D-Fructose 6-phosphate => D-Fructose 1,6-bisphosphate. ATP + D-Fructose 6-phosphate <=> ADP + D-Fructose 1,6-bisphosphate (R00756, EC 2.7.1.11). Catalysed by ATP-dependent phosphofructokinase / diphosphate-dependent phosphofructokinase: ncot_06705.
Step 4: D-Fructose 1,6-bisphosphate <=> Glycerone phosphate + D-Glyceraldehyde 3-phosphate (R01068, EC 4.1.2.13). Catalysed by fructose-bisphosphate aldolase, class II: fbaA (ncot_01495).
Step 5: Glycerone phosphate <=> D-Glyceraldehyde 3-phosphate. D-Glyceraldehyde 3-phosphate <=> Glycerone phosphate (R01015, EC 5.3.1.1). Catalysed by triosephosphate isomerase (TIM): ncot_09445.
Step 6: D-Glyceraldehyde 3-phosphate <=> 3-Phospho-D-glyceroyl phosphate. Reaction R01061 or R01063.
Step 7: 3-Phospho-D-glyceroyl phosphate <=> 3-Phospho-D-glycerate. ATP + 3-Phospho-D-glycerate <=> ADP + 3-Phospho-D-glyceroyl phosphate (R01512, EC 2.7.2.3). Catalysed by phosphoglycerate kinase: ncot_09450.
Step 8: 3-Phospho-D-glycerate <=> 2-Phospho-D-glycerate. 2-Phospho-D-glycerate <=> 3-Phospho-D-glycerate (R01518, EC 5.4.2.11). Catalysed by 2,3-bisphosphoglycerate-dependent phosphoglycerate mutase: ncot_02915.
Step 9: 2-Phospho-D-glycerate <=> Phosphoenolpyruvate. 2-Phospho-D-glycerate <=> Phosphoenolpyruvate + H2O (R00658, EC 4.2.1.11). Catalysed by enolase 1/2/3: eno (ncot_15435).
Step 10: Phosphoenolpyruvate => Pyruvate. ATP + Pyruvate <=> ADP + Phosphoenolpyruvate (R00200, EC 2.7.1.40). Catalysed by pyruvate kinase: pyk (ncot_07145).

Citrate cycle, second carbon oxidation, 2-oxoglutarate => oxaloacetate (module M00011, complete in this genome)
Step 1: 2-Oxoglutarate + Enzyme N6-(lipoyl)lysine => [Dihydrolipoyllysine-residue succinyltransferase] S-succinyldihydrolipoyllysine. 2-Oxoglutarate + Thiamin diphosphate <=> 3-Carboxy-1-hydroxypropyl-ThPP + CO2 (R00621, EC 1.2.4.2). Catalysed by multifunctional 2-oxoglutarate metabolism enzyme: ncot_13190. Then: 3-Carboxy-1-hydroxypropyl-ThPP + Enzyme N6-(lipoyl)lysine <=> [Dihydrolipoyllysine-residue succinyltransferase] S-succinyldihydrolipoyllysine + Thiamin diphosphate (R03316, EC 1.2.4.2). Catalysed by multifunctional 2-oxoglutarate metabolism enzyme: ncot_13190. Alternatively: 2-Oxoglutarate + Enzyme N6-(lipoyl)lysine <=> [Dihydrolipoyllysine-residue succinyltransferase] S-succinyldihydrolipoyllysine + CO2 (R01700, EC 1.2.4.2). Catalysed by multifunctional 2-oxoglutarate metabolism enzyme: ncot_13190.
Step 2: [Dihydrolipoyllysine-residue succinyltransferase] S-succinyldihydrolipoyllysine => Succinyl-CoA + Enzyme N6-(dihydrolipoyl)lysine. Succinyl-CoA + Enzyme N6-(dihydrolipoyl)lysine <=> CoA + [Dihydrolipoyllysine-residue succinyltransferase] S-succinyldihydrolipoyllysine (R02570, EC 2.3.1.61). Catalysed by multifunctional 2-oxoglutarate metabolism enzyme: ncot_13190.
Step 3: Enzyme N6-(dihydrolipoyl)lysine => Enzyme N6-(lipoyl)lysine. Enzyme N6-(dihydrolipoyl)lysine + NAD+ <=> Enzyme N6-(lipoyl)lysine + NADH + H+ (R07618, EC 1.8.1.4). Catalysed by dihydrolipoyl dehydrogenase: lpdA (ncot_04275), lpdA (ncot_10900).
- Alternative to steps 1-2: 2-Oxoglutarate <=> Succinyl-CoA. 2 Reduced ferredoxin + Succinyl-CoA + CO2 + 2 H+ <=> 2 Oxidized ferredoxin + 2-Oxoglutarate + CoA (R01197, EC 1.2.7.11, 1.2.7.3). Catalysed by 2-oxoglutarate/2-oxoacid ferredoxin oxidoreductase subunit alpha: ncot_17055; 2-oxoglutarate/2-oxoacid ferredoxin oxidoreductase subunit beta: ncot_17060.
Step 4: Succinyl-CoA <=> Succinate. ATP + Succinate + CoA <=> ADP + Orthophosphate + Succinyl-CoA (R00405, EC 6.2.1.5). Catalysed by succinyl-CoA synthetase alpha subunit: sucD (ncot_03990); succinyl-CoA synthetase beta subunit: sucC (ncot_03985).
Step 5: Succinate <=> Fumarate. Quinone + Succinate <=> Hydroquinone + Fumarate (R02164, EC 1.3.5.1). Catalysed by succinate dehydrogenase flavoprotein subunit: ncot_04105; succinate dehydrogenase iron-sulfur subunit: ncot_04100; succinate dehydrogenase cytochrome b subunit: ncot_04110.
Step 6: Fumarate <=> (S)-Malate. (S)-Malate <=> Fumarate + H2O (R01082, EC 4.2.1.2). Catalysed by fumarate hydratase, class I: ncot_15025; fumarate hydratase, class II: ncot_15065.
Step 7: (S)-Malate <=> Oxaloacetate. (S)-Malate + NAD+ <=> Oxaloacetate + NADH + H+ (R00342, EC 1.1.1.37). Catalysed by malate dehydrogenase: ncot_04040.

Pentose phosphate pathway, oxidative phase, glucose-6P => ribulose-5P (module M00006, complete in this genome)
Step 1: beta-D-Glucose 6-phosphate => D-Glucono-1,5-lactone 6-phosphate. beta-D-Glucose 6-phosphate + NADP+ <=> D-Glucono-1,5-lactone 6-phosphate + NADPH + H+ (R02736, EC 1.1.1.363, 1.1.1.49). Catalysed by glucose-6-phosphate 1-dehydrogenase: zwf (ncot_18525). Alternatively: beta-D-Glucose 6-phosphate + NAD+ <=> D-Glucono-1,5-lactone 6-phosphate + NADH + H+ (R10907, EC 1.1.1.363). Catalysed by glucose-6-phosphate 1-dehydrogenase: zwf.
Step 2: D-Glucono-1,5-lactone 6-phosphate => 6-Phospho-D-gluconate. D-Glucono-1,5-lactone 6-phosphate + H2O <=> 6-Phospho-D-gluconate (R02035, EC 3.1.1.31). Catalysed by 6-phosphogluconolactonase: pgl (ncot_09410).
Step 3: 6-Phospho-D-gluconate => D-Ribulose 5-phosphate. 6-Phospho-D-gluconate + NADP+ <=> D-Ribulose 5-phosphate + CO2 + NADPH + H+ (R01528, EC 1.1.1.44). Catalysed by 6-phosphogluconate dehydrogenase: gnd (ncot_00015). Alternatively: 6-Phospho-D-gluconate + NAD+ <=> D-Ribulose 5-phosphate + CO2 + NADH + H+ (R10221, EC 1.1.1.343). Catalysed by 6-phosphogluconate dehydrogenase: gnd.

Glycine cleavage system (module M00621, complete in this genome)
Step 1: Glycine + Lipoylprotein <=> [Protein]-S8-aminomethyldihydrolipoyllysine + CO2 (R03425, EC 1.4.4.2). Catalysed by glycine cleavage system P protein (glycine dehydrogenase): gcvP (ncot_09710).
Step 2: [Protein]-S8-aminomethyldihydrolipoyllysine + Tetrahydrofolate <=> Dihydrolipoylprotein + 5,10-Methylenetetrahydrofolate + Ammonia (R04125, EC 2.1.2.10). Catalysed by glycine cleavage system T protein (aminomethyltransferase): gcvT (ncot_10880).
Step 3: Dihydrolipoylprotein => Lipoylprotein. Dihydrolipoylprotein + NAD+ <=> Lipoylprotein + NADH + H+ (R03815, EC 1.8.1.4). Catalysed by dihydrolipoyl dehydrogenase: lpdA.
Step 4: From the substrate of step 2: Glycine + Tetrahydrofolate => Ammonia + 5,10-Methylenetetrahydrofolate. Glycine + Tetrahydrofolate + NAD+ <=> 5,10-Methylenetetrahydrofolate + Ammonia + CO2 + NADH + H+ (R01221, EC 1.4.1.27). Catalysed by glycine cleavage system P protein (glycine dehydrogenase): gcvP; dihydrolipoyl dehydrogenase: lpdA; glycine cleavage system T protein (aminomethyltransferase): gcvT; glycine cleavage system H protein: gcvH (ncot_09735).

Serine biosynthesis, glycerate-3P => serine (module M00020, complete in this genome)
Step 1: 3-Phospho-D-glycerate => 3-Phosphonooxypyruvate. 3-Phospho-D-glycerate + NAD+ <=> 3-Phosphonooxypyruvate + NADH + H+ (R01513, EC 1.1.1.95). Catalysed by D-3-phosphoglycerate dehydrogenase / 2-oxoglutarate reductase: ncot_05605.
Step 2: 3-Phosphonooxypyruvate => O-Phospho-L-serine. O-Phospho-L-serine + 2-Oxoglutarate <=> 3-Phosphonooxypyruvate + L-Glutamate (R04173, EC 2.6.1.52). Catalysed by phosphoserine aminotransferase: ncot_16660.
Step 3: O-Phospho-L-serine => L-Serine. O-Phospho-L-serine + H2O <=> L-Serine + Orthophosphate (R00582, EC 3.1.3.3). Catalysed by phosphoserine phosphatase: serB (ncot_09215).

Pentose phosphate pathway, non-oxidative phase, fructose-6P => ribose-5P (module M00007, complete in this genome)
Step 1: D-Fructose 6-phosphate + D-Glyceraldehyde 3-phosphate <=> D-Erythrose 4-phosphate + D-Xylulose 5-phosphate. Reaction R01067.
Step 2: D-Erythrose 4-phosphate + D-Fructose 6-phosphate <=> Sedoheptulose 7-phosphate + D-Glyceraldehyde 3-phosphate. Sedoheptulose 7-phosphate + D-Glyceraldehyde 3-phosphate <=> D-Erythrose 4-phosphate + D-Fructose 6-phosphate (R08575, EC 2.2.1.2). Catalysed by transaldolase: tal (ncot_09400).
Step 3: Sedoheptulose 7-phosphate + D-Glyceraldehyde 3-phosphate <=> D-Ribose 5-phosphate + D-Xylulose 5-phosphate. Reaction R01641.
Step 4: D-Xylulose 5-phosphate <=> D-Ribulose 5-phosphate. D-Ribulose 5-phosphate <=> D-Xylulose 5-phosphate (R01529, EC 5.1.3.1). Catalysed by ribulose-phosphate 3-epimerase: rpe (ncot_13855).
Step 5: D-Ribulose 5-phosphate <=> D-Ribose 5-phosphate. D-Ribose 5-phosphate <=> D-Ribulose 5-phosphate (R01056, EC 5.3.1.6). Catalysed by ribose 5-phosphate isomerase B: ncot_05175.

Propanoyl-CoA metabolism, propanoyl-CoA => succinyl-CoA (module M00741, complete in this genome)
Step 1: Propanoyl-CoA => (S)-Methylmalonyl-CoA. ATP + Propanoyl-CoA + HCO3- <=> ADP + Orthophosphate + (S)-Methylmalonyl-CoA (R01859, EC 6.4.1.3). Catalysed by acetyl-CoA/propionyl-CoA/long-chain acyl-CoA carboxylase, biotin carboxylase, biotin carboxyl carrier protein: ncot_04325; acetyl-CoA/propionyl-CoA carboxylase carboxyl transferase subunit: ncot_12410; propionyl-CoA/long-chain acyl-CoA carboxylase carboxyl transferase subunit: ncot_04370.
Step 2: (S)-Methylmalonyl-CoA => (R)-Methylmalonyl-CoA. (R)-Methylmalonyl-CoA <=> (S)-Methylmalonyl-CoA (R02765, EC 5.1.99.1). Catalysed by methylmalonyl-CoA/ethylmalonyl-CoA epimerase: mce (ncot_12930).
Step 3: (R)-Methylmalonyl-CoA <=> Succinyl-CoA (R00833, EC 5.4.99.2). Catalysed by methylmalonyl-CoA mutase: ncot_04130, scpA (ncot_04135).

Citrate cycle, first carbon oxidation, oxaloacetate => 2-oxoglutarate (module M00010, complete in this genome)
Step 1: Oxaloacetate + Acetyl-CoA <=> Citrate. Reaction R00351.
Step 2: Citrate => Isocitrate. Citrate <=> cis-Aconitate + H2O (R01325, EC 4.2.1.3). Catalysed by aconitate hydratase A / 2-methylisocitrate dehydratase: ncot_08195. Then: Isocitrate <=> cis-Aconitate + H2O (R01900, EC 4.2.1.3). Catalysed by aconitate hydratase A / 2-methylisocitrate dehydratase: ncot_08195. Alternatively: Citrate <=> Isocitrate (R01324, EC 4.2.1.3). Catalysed by aconitate hydratase A / 2-methylisocitrate dehydratase: ncot_08195.
Step 3: Isocitrate => 2-Oxoglutarate. Isocitrate + NADP+ <=> Oxalosuccinate + NADPH + H+ (R01899, EC 1.1.1.42). Catalysed by isocitrate dehydrogenase: ncot_04055. Then: Oxalosuccinate <=> 2-Oxoglutarate + CO2 (R00268, EC 1.1.1.42). Catalysed by isocitrate dehydrogenase: ncot_04055. Alternatively: Isocitrate + NADP+ <=> 2-Oxoglutarate + CO2 + NADPH + H+ (R00267, EC 1.1.1.42). Catalysed by isocitrate dehydrogenase: ncot_04055.

Phosphate acetyltransferase-acetate kinase pathway, acetyl-CoA => acetate (module M00579, complete in this genome)
Step 1: Acetyl-CoA <=> Acetyl phosphate. Acetyl-CoA + Orthophosphate <=> CoA + Acetyl phosphate (R00230, EC 2.3.1.8). Catalysed by phosphate acetyltransferase: pta (ncot_16000).
Step 2: Acetyl phosphate <=> Acetate. ATP + Acetate <=> ADP + Acetyl phosphate (R00315, EC 2.7.2.1). Catalysed by acetate kinase: ncot_16005.

3-Hydroxypropionate bi-cycle (module M00376, partly present)
Step 1: Acetyl-CoA => Malonyl-CoA. ATP + Acetyl-CoA + HCO3- <=> ADP + Orthophosphate + Malonyl-CoA (R00742, EC 6.4.1.2). Catalysed by acetyl-CoA/propionyl-CoA/long-chain acyl-CoA carboxylase, biotin carboxylase, biotin carboxyl carrier protein: ncot_04325; acetyl-CoA/propionyl-CoA carboxylase carboxyl transferase subunit: ncot_12410.
Step 2: Malonyl-CoA => 3-Oxopropanoate. Reaction R00740.
Step 3: 3-Oxopropanoate => 3-Hydroxypropanoate. Reaction R09289.
Step 4: 3-Hydroxypropanoate => 3-Hydroxypropionyl-CoA. Reaction R09286.
Step 5: 3-Hydroxypropionyl-CoA => Propenoyl-CoA. 3-Hydroxypropionyl-CoA <=> Propenoyl-CoA + H2O (R03045, EC 4.2.1.17). Catalysed by 3-hydroxyacyl-CoA dehydrogenase / enoyl-CoA hydratase / 3-hydroxybutyryl-CoA epimerase: ncot_18365.
Step 6: Propenoyl-CoA => Propanoyl-CoA. Reaction R00919.
Step 7: Propanoyl-CoA => (S)-Methylmalonyl-CoA. Reaction R01859 (ncot_04325, ncot_12410, ncot_04370), as in step 1 of module M00741.
Step 8: (S)-Methylmalonyl-CoA => (R)-Methylmalonyl-CoA. Reaction R02765 (mce), as in step 2 of module M00741.
Step 9: (R)-Methylmalonyl-CoA => Succinyl-CoA. Reaction R00833 (ncot_04130, scpA), as in step 3 of module M00741.
Step 10: Succinyl-CoA <=> Succinate. Reaction R00406.
Step 11: Succinate <=> Fumarate. Reaction R02164 (ncot_04105, ncot_04100, ncot_04110), as in step 5 of module M00011.
Step 12: Fumarate <=> (S)-Malate. Reaction R01082 (ncot_15025, ncot_15065), as in step 6 of module M00011.
Step 13: (S)-Malate <=> L-Malyl-CoA. Reaction R00406.
Step 14: L-Malyl-CoA <=> Acetyl-CoA + Glyoxylate (R00473, EC 4.1.3.24). Catalysed by malyl-CoA/(S)-citramalyl-CoA lyase: ncot_09650.
Step 15: From the product of step 6: Propanoyl-CoA <=> L-erythro-3-Methylmalyl-CoA. Propanoyl-CoA + Glyoxylate <=> L-erythro-3-Methylmalyl-CoA (R00934, EC 4.1.3.24). Catalysed by malyl-CoA/(S)-citramalyl-CoA lyase: ncot_09650.
Step 16: L-erythro-3-Methylmalyl-CoA <=> 2-Methylfumaryl-CoA. L-erythro-3-Methylmalyl-CoA <=> 2-Methylfumaryl-CoA + H2O (R05076, EC 4.2.1.148). Catalysed by 2-methylfumaryl-CoA hydratase: ncot_14360.
Step 17: 2-Methylfumaryl-CoA => 3-Methylfumaryl-CoA. Reaction R09283.
Step 18: 3-Methylfumaryl-CoA => (3S)-Citramalyl-CoA. 3-Methylfumaryl-CoA + H2O <=> (3S)-Citramalyl-CoA (R09282, EC 4.2.1.153). Catalysed by 3-methylfumaryl-CoA hydratase: ncot_02360.
Step 19: (3S)-Citramalyl-CoA <=> Acetyl-CoA + Pyruvate (R00237, EC 4.1.3.25). Catalysed by malyl-CoA/(S)-citramalyl-CoA lyase: ncot_09650.

Ethylmalonyl pathway (module M00373, partly present)
Step 1: Acetyl-CoA <=> Acetoacetyl-CoA. Reaction R00238.
Step 2: Acetoacetyl-CoA <=> (R)-3-Hydroxybutanoyl-CoA. Reaction R01977.
Step 3: (R)-3-Hydroxybutanoyl-CoA <=> Crotonoyl-CoA. Reaction R03027.
Step 4: Crotonoyl-CoA => (2S)-Ethylmalonyl-CoA. (2S)-Ethylmalonyl-CoA + NADP+ <=> Crotonoyl-CoA + CO2 + NADPH + H+ (R09291, EC 1.3.1.85). Catalysed by crotonyl-CoA carboxylase/reductase: ccrA (ncot_11700).
Step 5: (2S)-Ethylmalonyl-CoA <=> (2R)-Ethylmalonyl-CoA (R09979, EC 5.1.99.1). Catalysed by methylmalonyl-CoA/ethylmalonyl-CoA epimerase: mce.
Step 6: (2R)-Ethylmalonyl-CoA <=> (2S)-Methylsuccinyl-CoA (R09292, EC 5.4.99.63). Catalysed by ethylmalonyl-CoA mutase: ncot_13015.
Step 7: (2S)-Methylsuccinyl-CoA => 2-Methylfumaryl-CoA. Reaction R09293.
Step 8: 2-Methylfumaryl-CoA <=> L-erythro-3-Methylmalyl-CoA. Reaction R05076 (ncot_14360), as in step 16 of module M00376.
Step 9: L-erythro-3-Methylmalyl-CoA <=> Propanoyl-CoA + Glyoxylate. Reaction R00934 (ncot_09650), as in step 15 of module M00376.
Step 10: Glyoxylate <=> L-Malyl-CoA. Reaction R00473 (ncot_09650), as in step 14 of module M00376.
Step 11: L-Malyl-CoA => (S)-Malate. Reaction R10612.
Step 12: From the product of step 9: Propanoyl-CoA => (S)-Methylmalonyl-CoA. Reaction R01859 (ncot_04325, ncot_12410, ncot_04370), as in step 1 of module M00741.
Step 13: (S)-Methylmalonyl-CoA => (R)-Methylmalonyl-CoA. Reaction R02765 (mce), as in step 2 of module M00741.
Step 14: (R)-Methylmalonyl-CoA => Succinyl-CoA. Reaction R00833 (ncot_04130, scpA), as in step 3 of module M00741.

Reductive citrate cycle (Arnon-Buchanan cycle) (module M00173, partly present)
Step 1: Acetyl-CoA <=> Pyruvate. 2 Reduced ferredoxin + Acetyl-CoA + CO2 + 2 H+ <=> 2 Oxidized ferredoxin + Pyruvate + CoA (R01196, EC 1.2.7.11). Catalysed by 2-oxoglutarate/2-oxoacid ferredoxin oxidoreductase subunit alpha: ncot_17055; 2-oxoglutarate/2-oxoacid ferredoxin oxidoreductase subunit beta: ncot_17060.
Step 2: Pyruvate => Phosphoenolpyruvate. ATP + Pyruvate + Orthophosphate <=> AMP + Phosphoenolpyruvate + Diphosphate (R00206, EC 2.7.9.1). Catalysed by pyruvate, orthophosphate dikinase: ncot_11975.
Step 3: Phosphoenolpyruvate => Oxaloacetate. Reaction R00345.
Step 4: Oxaloacetate <=> (S)-Malate. Reaction R00342 (ncot_04040), as in step 7 of module M00011.
Step 5: (S)-Malate <=> Fumarate. Reaction R01082 (ncot_15025, ncot_15065), as in step 6 of module M00011.
Step 6: Fumarate <=> Succinate. Reaction R02164 (ncot_04105, ncot_04100, ncot_04110), as in step 5 of module M00011.
Step 7: Succinate <=> Succinyl-CoA. Reaction R00405 (sucD, sucC), as in step 4 of module M00011.
Step 8: Succinyl-CoA <=> 2-Oxoglutarate. Reaction R01197 (ncot_17055, ncot_17060), as in the alternative to steps 1-2 of module M00011.
Step 9: 2-Oxoglutarate <=> Isocitrate. Reaction R00267 (ncot_04055), as in step 3 of module M00010.
Step 10: Isocitrate => cis-Aconitate. Reaction R01900 (ncot_08195), as in step 2 of module M00010.
Step 11: cis-Aconitate => Citrate. Reaction R01325 (ncot_08195), as in step 2 of module M00010.
Step 12: Citrate => (3S)-Citryl-CoA. Reaction R01322.
Step 13: (3S)-Citryl-CoA => Oxaloacetate + Acetyl-CoA. Reaction R00354.

Reductive pentose phosphate cycle (Calvin cycle) (module M00165, partly present)
Step 1: CO2 + D-Ribulose 1,5-bisphosphate => 3-Phospho-D-glycerate. Reaction R00024.
Step 2: 3-Phospho-D-glycerate <=> 3-Phospho-D-glyceroyl phosphate. Reaction R01512 (ncot_09450), as in step 7 of module M00001.
Step 3: 3-Phospho-D-glyceroyl phosphate <=> D-Glyceraldehyde 3-phosphate. Reaction R01061 or R01063.
Step 4: D-Glyceraldehyde 3-phosphate <=> Glycerone phosphate. Reaction R01015 (ncot_09445), as in step 5 of module M00001.
Step 5: D-Glyceraldehyde 3-phosphate + Glycerone phosphate <=> D-Fructose 1,6-bisphosphate. Reaction R01068 (fbaA), as in step 4 of module M00001.
Step 6: D-Fructose 1,6-bisphosphate => D-Fructose 6-phosphate. D-Fructose 1,6-bisphosphate + H2O <=> D-Fructose 6-phosphate + Orthophosphate (R00762, EC 3.1.3.11). Catalysed by fructose-1,6-bisphosphatase II: glpX (ncot_14830).
Step 7: D-Fructose 6-phosphate + D-Glyceraldehyde 3-phosphate <=> D-Erythrose 4-phosphate + D-Xylulose 5-phosphate. Reaction R01067.
Step 8: D-Erythrose 4-phosphate + Glycerone phosphate => Sedoheptulose 1,7-bisphosphate. Sedoheptulose 1,7-bisphosphate <=> Glycerone phosphate + D-Erythrose 4-phosphate (R01829, EC 4.1.2.13). Catalysed by fructose-bisphosphate aldolase, class II: fbaA.
Step 9: From the product of step 7: D-Erythrose 4-phosphate + D-Fructose 6-phosphate <=> Sedoheptulose 7-phosphate + D-Glyceraldehyde 3-phosphate. Reaction R08575 (tal), as in step 2 of module M00007.
Step 10: From the product of step 8: Sedoheptulose 1,7-bisphosphate => Sedoheptulose 7-phosphate. Reaction R01845.
Step 11: Sedoheptulose 7-phosphate + D-Glyceraldehyde 3-phosphate <=> D-Ribose 5-phosphate + D-Xylulose 5-phosphate. Reaction R01641.
Step 12: D-Ribose 5-phosphate <=> D-Ribulose 5-phosphate. Reaction R01056 (ncot_05175), as in step 5 of module M00007.
Step 13: From the product of step 11: D-Xylulose 5-phosphate <=> D-Ribulose 5-phosphate. Reaction R01529 (rpe), as in step 4 of module M00007.
Step 14: D-Ribulose 5-phosphate => D-Ribulose 1,5-bisphosphate. Reaction R01523.

Further reactions
- Crotonoyl-CoA <=> (S)-3-Hydroxybutanoyl-CoA. (S)-3-Hydroxybutanoyl-CoA <=> Crotonoyl-CoA + H2O (R03026, EC 4.2.1.17). Catalysed by 3-hydroxyacyl-CoA dehydrogenase / enoyl-CoA hydratase / 3-hydroxybutyryl-CoA epimerase: ncot_18365.
- (S)-3-Hydroxybutanoyl-CoA <=> Acetoacetyl-CoA. (S)-3-Hydroxybutanoyl-CoA + NAD+ <=> Acetoacetyl-CoA + NADH + H+ (R01975, EC 1.1.1.35). Catalysed by 3-hydroxyacyl-CoA dehydrogenase / enoyl-CoA hydratase / 3-hydroxybutyryl-CoA epimerase: ncot_18365.
- Glycine => L-Serine. 5,10-Methylenetetrahydrofolate + Glycine + H2O <=> Tetrahydrofolate + L-Serine (R00945, EC 2.1.2.1). Catalysed by glycine hydroxymethyltransferase: ncot_10535.
- Acetate => Acetyl-CoA. ATP + Acetate + CoA <=> AMP + Diphosphate + Acetyl-CoA (R00235, EC 6.2.1.1). Catalysed by acetyl-CoA synthetase: acs (ncot_17855).
- 10-Formyltetrahydrofolate => 5,10-Methenyltetrahydrofolate. 5,10-Methenyltetrahydrofolate + H2O <=> 10-Formyltetrahydrofolate + H+ (R01655, EC 3.5.4.9). Catalysed by methylenetetrahydrofolate dehydrogenase (NADP+) / methenyltetrahydrofolate cyclohydrolase: ncot_04030.
- 5,10-Methenyltetrahydrofolate => 5,10-Methylenetetrahydrofolate. 5,10-Methylenetetrahydrofolate + NADP+ <=> 5,10-Methenyltetrahydrofolate + NADPH (R01220, EC 1.5.1.5). Catalysed by methylenetetrahydrofolate dehydrogenase (NADP+) / methenyltetrahydrofolate cyclohydrolase: ncot_04030.
- 5,10-Methylenetetrahydrofolate => 5-Methyltetrahydrofolate. 5-Methyltetrahydrofolate + NAD+ <=> 5,10-Methylenetetrahydrofolate + NADH + H+ (R07168, EC 1.5.1.54). Catalysed by methylenetetrahydrofolate reductase (NADH): ncot_00305, metF (ncot_06795).
- Propanoyl-CoA => Propenoyl-CoA. Propanoyl-CoA + Oxygen <=> Propenoyl-CoA + Hydrogen peroxide (R12356, EC 1.3.3.6). Catalysed by acyl-CoA oxidase: ncot_17610.
- Trimethylamine => 2-(Methylthio)ethanesulfonate. Trimethylamine + Coenzyme M <=> 2-(Methylthio)ethanesulfonate + Dimethylamine (R09124, EC 2.1.1.250). Catalysed by trimethylamine---corrinoid protein Co-methyltransferase: ncot_00335.
- O-Acetyl-L-serine + Hydrogen sulfide => L-Cysteine. O-Acetyl-L-serine + Hydrogen sulfide <=> L-Cysteine + Acetate (R00897, EC 2.5.1.47). Catalysed by cysteine synthase: ncot_17250.
- D-Ribose 5-phosphate <=> 5-Phospho-alpha-D-ribose 1-diphosphate. ATP + D-Ribose 5-phosphate <=> AMP + 5-Phospho-alpha-D-ribose 1-diphosphate (R01049, EC 2.7.6.1). Catalysed by ribose-phosphate pyrophosphokinase: ncot_15685.
- (Z)-But-2-ene-1,2,3-tricarboxylate <=> (2S,3R)-3-Hydroxybutane-1,2,3-tricarboxylate. (2S,3R)-3-Hydroxybutane-1,2,3-tricarboxylate <=> (Z)-But-2-ene-1,2,3-tricarboxylate + H2O (R04425, EC 4.2.1.99). Catalysed by aconitate hydratase A / 2-methylisocitrate dehydratase: ncot_08195.
- (S)-Malate <=> Acetyl-CoA + Glyoxylate. (S)-Malate + CoA <=> Acetyl-CoA + H2O + Glyoxylate (R00472, EC 2.3.3.9). Catalysed by malate synthase: ncot_07565.
- Pyruvate => Acetyl-CoA. Pyruvate + CoA + NAD+ <=> Acetyl-CoA + CO2 + NADH + H+ (R00209, EC 1.2.1.104). Catalysed by pyruvate dehydrogenase E1 component: aceE (ncot_12380); dihydrolipoyl dehydrogenase: lpdA; pyruvate dehydrogenase E2 component (dihydrolipoyllysine-residue acetyltransferase): sucB (ncot_10905).
- Butanoyl-CoA => Crotonoyl-CoA. Butanoyl-CoA + FAD <=> FADH2 + Crotonoyl-CoA (R01175, EC 1.3.3.6). Catalysed by acyl-CoA oxidase: ncot_17610.
- Crotonoyl-CoA => Butanoyl-CoA. Butanoyl-CoA + NADP+ <=> Crotonoyl-CoA + NADPH + H+ (R09738, EC 1.3.1.86). Catalysed by crotonyl-CoA reductase: ccrA (ncot_12935).
- 2-Oxoglutarate => Succinyl-CoA. 2-Oxoglutarate + CoA + NAD+ <=> Succinyl-CoA + CO2 + NADH + H+ (R08549, EC 1.2.1.105). Catalysed by dihydrolipoyl dehydrogenase: lpdA; multifunctional 2-oxoglutarate metabolism enzyme: ncot_13190.
- alpha-D-Glucose 6-phosphate <=> beta-D-Fructose 6-phosphate (R02740, EC 5.3.1.9). Catalysed by glucose-6-phosphate isomerase: ncot_09405.
- D-Gluconic acid => 6-Phospho-D-gluconate. ATP + D-Gluconic acid <=> ADP + 6-Phospho-D-gluconate (R01737, EC 2.7.1.12). Catalysed by gluconokinase: ncot_15930.

Modules complete in this genome
- Serine biosynthesis, glycerate-3P => serine (M00020)
- Citrate cycle, first carbon oxidation, oxaloacetate => 2-oxoglutarate (M00010)
- Citrate cycle, second carbon oxidation, 2-oxoglutarate => oxaloacetate (M00011)
- Glycolysis, core module involving three-carbon compounds (M00002)
- PRPP biosynthesis, ribose-5P => PRPP (M00005)
- Pentose phosphate pathway, oxidative phase, glucose-6P => ribulose-5P (M00006)
- Glycolysis (Embden-Meyerhof pathway), glucose => pyruvate (M00001)
- Pentose phosphate pathway, non-oxidative phase, fructose-6P => ribose-5P (M00007)
- Propanoyl-CoA metabolism, propanoyl-CoA => succinyl-CoA (M00741)
- Glycine cleavage system (M00621)
- Phosphate acetyltransferase-acetate kinase pathway, acetyl-CoA => acetate (M00579)
- Pyruvate oxidation, pyruvate => acetyl-CoA (M00307)
